Cardiolipin Biosynthesis CL(11:0/21:0/21:0/24:0) (SMP0611568)

Organism: Rattus norvegicus
Category: Metabolite Pathway / Metabolic
Propagated by homology from SMP0185557

Description:
Cardiolipin (CL) is an important component of the inner mitochondrial membrane where it constitutes about 20% of the total lipid composition. It is essential for the optimal function of numerous enzymes that are involved in mitochondrial energy metabolism (Wikipedia). Cardiolipin biosynthesis occurs mainly in the mitochondria, but there also exists an alternative synthesis route for CDP-diacylglycerol that takes place in the endoplasmic reticulum. This second route may supplement this pathway. All membrane-localized enzymes are coloured dark green in the image. First, dihydroxyacetone phosphate (or glycerone phosphate) from glycolysis is used by the cytosolic enzyme glycerol-3-phosphate dehydrogenase [NAD(+)] to synthesize sn-glycerol 3-phosphate. Second, the mitochondrial outer membrane enzyme glycerol-3-phosphate acyltransferase esterifies an acyl-group to the sn-1 position of sn-glycerol 3-phosphate to form 1-acyl-sn-glycerol 3-phosphate (lysophosphatidic acid or LPA). Third, the enzyme 1-acyl-sn-glycerol-3-phosphate acyltransferase converts LPA into phosphatidic acid (PA or 1,2-diacyl-sn-glycerol 3-phosphate) by esterifying an acyl-group to the sn-2 position of the glycerol backbone. PA is then transferred to the inner mitochondrial membrane to continue cardiolipin synthesis. Fourth, magnesium-dependent phosphatidate cytidylyltransferase catalyzes the conversion of PA into CDP-diacylglycerol. Fifth, CDP-diacylglycerol--glycerol-3-phosphate 3-phosphatidyltransferase synthesizes phosphatidylglycerophosphate (PGP). Sixth, phosphatidylglycerophosphatase and protein-tyrosine phosphatase dephosphorylates PGP to form phosphatidylglycerol (PG). Last, cardiolipin synthase catalyzes the synthesis of cardiolipin by transferring a phosphatidyl group from a second CDP-diacylglycerol to PG. It requires a divalent metal cation cofactor.

References:
PMID 15057822, PMID 22673903, PMID 15489334, PMID 15632090